# Fatty acid biosynthesis - Streptococcus equi subsp. zooepidemicus MGCS10565
KEGG pathway sez00061
Organism: Streptococcus equi subsp. zooepidemicus MGCS10565 (Prokaryotes > Bacteria > Bacilli > Streptococcus)
Projected from a reference pathway through KEGG orthologs, so not all of it need apply to this organism.
Class: Metabolism > Lipid metabolism

Fatty acid biosynthesis, elongation (module M00083, complete in this genome):
(1) Acetyl-[acyl-carrier protein] + Malonyl-[acyl-carrier protein] => Acetoacetyl-[acp]. Acetyl-[acyl-carrier protein] + Malonyl-[acyl-carrier protein] <=> Acetoacetyl-[acp] + CO2 + Acyl-carrier protein (R04355, EC 2.3.1.179). Catalysed by 3-oxoacyl-[acyl-carrier-protein] synthase II: fabF (Sez_0411).
(2) Acetoacetyl-[acp] <=> (3R)-3-Hydroxybutanoyl-[acyl-carrier protein]. (3R)-3-Hydroxybutanoyl-[acyl-carrier protein] + NADP+ <=> Acetoacetyl-[acp] + NADPH + H+ (R04533, EC 1.1.1.100). Catalysed by 3-oxoacyl-[acyl-carrier protein] reductase: fabG (Sez_0410), Sez_1478.
(3) (3R)-3-Hydroxybutanoyl-[acyl-carrier protein] <=> But-2-enoyl-[acyl-carrier protein]. (3R)-3-Hydroxybutanoyl-[acyl-carrier protein] <=> But-2-enoyl-[acyl-carrier protein] + H2O (R04428, EC 4.2.1.59). Catalysed by 3-hydroxyacyl-[acyl-carrier-protein] dehydratase: fabZ (Sez_0413).
(4) But-2-enoyl-[acyl-carrier protein] <=> Butyryl-[acp]. Butyryl-[acp] + NAD+ <=> But-2-enoyl-[acyl-carrier protein] + NADH + H+ (R04429, EC 1.3.1.9). Catalysed by enoyl-[acyl-carrier protein] reductase II: Sez_0408.
(5) Butyryl-[acp] + Malonyl-[acyl-carrier protein] => 3-Oxohexanoyl-[acp]. Butyryl-[acp] + Malonyl-[acyl-carrier protein] <=> 3-Oxohexanoyl-[acp] + CO2 + Acyl-carrier protein (R04952, EC 2.3.1.179). Catalysed by 3-oxoacyl-[acyl-carrier-protein] synthase II: fabF.
(6) 3-Oxohexanoyl-[acp] <=> (3R)-3-Hydroxyhexanoyl-[acyl-carrier protein]. (3R)-3-Hydroxyhexanoyl-[acyl-carrier protein] + NADP+ <=> 3-Oxohexanoyl-[acp] + NADPH + H+ (R04953, EC 1.1.1.100). Catalysed by 3-oxoacyl-[acyl-carrier protein] reductase: fabG, Sez_1478.
(7) (3R)-3-Hydroxyhexanoyl-[acyl-carrier protein] <=> trans-Hex-2-enoyl-[acp]. (3R)-3-Hydroxyhexanoyl-[acyl-carrier protein] <=> trans-Hex-2-enoyl-[acp] + H2O (R04954, EC 4.2.1.59). Catalysed by 3-hydroxyacyl-[acyl-carrier-protein] dehydratase: fabZ.
(8) trans-Hex-2-enoyl-[acp] <=> Hexanoyl-[acp]. Hexanoyl-[acp] + NAD+ <=> trans-Hex-2-enoyl-[acp] + NADH + H+ (R04955, EC 1.3.1.9). Catalysed by enoyl-[acyl-carrier protein] reductase II: Sez_0408.
(9) Hexanoyl-[acp] + Malonyl-[acyl-carrier protein] => 3-Oxooctanoyl-[acp]. Hexanoyl-[acp] + Malonyl-[acyl-carrier protein] <=> 3-Oxooctanoyl-[acp] + CO2 + Acyl-carrier protein (R04957, EC 2.3.1.179). Catalysed by 3-oxoacyl-[acyl-carrier-protein] synthase II: fabF.
(10) 3-Oxooctanoyl-[acp] <=> (3R)-3-Hydroxyoctanoyl-[acyl-carrier protein]. (3R)-3-Hydroxyoctanoyl-[acyl-carrier protein] + NADP+ <=> 3-Oxooctanoyl-[acp] + NADPH + H+ (R04536, EC 1.1.1.100). Catalysed by 3-oxoacyl-[acyl-carrier protein] reductase: fabG, Sez_1478.
(11) (3R)-3-Hydroxyoctanoyl-[acyl-carrier protein] <=> trans-Oct-2-enoyl-[acp]. (3R)-3-Hydroxyoctanoyl-[acyl-carrier protein] <=> trans-Oct-2-enoyl-[acp] + H2O (R04537, EC 4.2.1.59). Catalysed by 3-hydroxyacyl-[acyl-carrier-protein] dehydratase: fabZ.
(12) trans-Oct-2-enoyl-[acp] <=> Octanoyl-[acp]. Octanoyl-[acp] + NAD+ <=> trans-Oct-2-enoyl-[acp] + NADH + H+ (R04958, EC 1.3.1.9). Catalysed by enoyl-[acyl-carrier protein] reductase II: Sez_0408.
(13) Octanoyl-[acp] + Malonyl-[acyl-carrier protein] => 3-Oxodecanoyl-[acp]. Octanoyl-[acp] + Malonyl-[acyl-carrier protein] <=> 3-Oxodecanoyl-[acp] + CO2 + Acyl-carrier protein (R04960, EC 2.3.1.179). Catalysed by 3-oxoacyl-[acyl-carrier-protein] synthase II: fabF.
(14) 3-Oxodecanoyl-[acp] <=> (3R)-3-Hydroxydecanoyl-[acyl-carrier protein]. (3R)-3-Hydroxydecanoyl-[acyl-carrier protein] + NADP+ <=> 3-Oxodecanoyl-[acp] + NADPH (R04534, EC 1.1.1.100). Catalysed by 3-oxoacyl-[acyl-carrier protein] reductase: fabG, Sez_1478.
(15) (3R)-3-Hydroxydecanoyl-[acyl-carrier protein] <=> trans-Dec-2-enoyl-[acp]. (3R)-3-Hydroxydecanoyl-[acyl-carrier protein] <=> trans-Dec-2-enoyl-[acp] + H2O (R04535, EC 4.2.1.59). Catalysed by 3-hydroxyacyl-[acyl-carrier-protein] dehydratase: fabZ.
(16) trans-Dec-2-enoyl-[acp] <=> Decanoyl-[acp]. Decanoyl-[acp] + NAD+ <=> trans-Dec-2-enoyl-[acp] + NADH + H+ (R04961, EC 1.3.1.9). Catalysed by enoyl-[acyl-carrier protein] reductase II: Sez_0408.
(17) Decanoyl-[acp] + Malonyl-[acyl-carrier protein] => 3-Oxododecanoyl-[acp]. Decanoyl-[acp] + Malonyl-[acyl-carrier protein] <=> 3-Oxododecanoyl-[acp] + CO2 + Acyl-carrier protein (R04963, EC 2.3.1.179). Catalysed by 3-oxoacyl-[acyl-carrier-protein] synthase II: fabF.
(18) 3-Oxododecanoyl-[acp] <=> (3R)-3-Hydroxydodecanoyl-[acyl-carrier protein]. (3R)-3-Hydroxydodecanoyl-[acyl-carrier protein] + NADP+ <=> 3-Oxododecanoyl-[acp] + NADPH + H+ (R04964, EC 1.1.1.100). Catalysed by 3-oxoacyl-[acyl-carrier protein] reductase: fabG, Sez_1478.
(19) (3R)-3-Hydroxydodecanoyl-[acyl-carrier protein] <=> trans-Dodec-2-enoyl-[acp]. (3R)-3-Hydroxydodecanoyl-[acyl-carrier protein] <=> trans-Dodec-2-enoyl-[acp] + H2O (R04965, EC 4.2.1.59). Catalysed by 3-hydroxyacyl-[acyl-carrier-protein] dehydratase: fabZ.
(20) trans-Dodec-2-enoyl-[acp] <=> Dodecanoyl-[acyl-carrier protein]. Dodecanoyl-[acyl-carrier protein] + NAD+ <=> trans-Dodec-2-enoyl-[acp] + NADH + H+ (R04724, EC 1.3.1.9). Catalysed by enoyl-[acyl-carrier protein] reductase II: Sez_0408.
(21) Dodecanoyl-[acyl-carrier protein] + Malonyl-[acyl-carrier protein] => 3-Oxotetradecanoyl-[acp]. Dodecanoyl-[acyl-carrier protein] + Malonyl-[acyl-carrier protein] <=> 3-Oxotetradecanoyl-[acp] + CO2 + Acyl-carrier protein (R04726, EC 2.3.1.179). Catalysed by 3-oxoacyl-[acyl-carrier-protein] synthase II: fabF.
(22) 3-Oxotetradecanoyl-[acp] <=> (3R)-3-Hydroxytetradecanoyl-[acyl-carrier protein]. (3R)-3-Hydroxytetradecanoyl-[acyl-carrier protein] + NADP+ <=> 3-Oxotetradecanoyl-[acp] + NADPH + H+ (R04566, EC 1.1.1.100). Catalysed by 3-oxoacyl-[acyl-carrier protein] reductase: fabG, Sez_1478.
(23) (3R)-3-Hydroxytetradecanoyl-[acyl-carrier protein] <=> trans-Tetradec-2-enoyl-[acp]. (3R)-3-Hydroxytetradecanoyl-[acyl-carrier protein] <=> trans-Tetradec-2-enoyl-[acp] + H2O (R04568, EC 4.2.1.59). Catalysed by 3-hydroxyacyl-[acyl-carrier-protein] dehydratase: fabZ.
(24) trans-Tetradec-2-enoyl-[acp] <=> Tetradecanoyl-[acp]. Tetradecanoyl-[acp] + NAD+ <=> trans-Tetradec-2-enoyl-[acp] + NADH + H+ (R04966, EC 1.3.1.9). Catalysed by enoyl-[acyl-carrier protein] reductase II: Sez_0408.
(25) Tetradecanoyl-[acp] + Malonyl-[acyl-carrier protein] => 3-Oxohexadecanoyl-[acp]. Tetradecanoyl-[acp] + Malonyl-[acyl-carrier protein] <=> 3-Oxohexadecanoyl-[acp] + CO2 + Acyl-carrier protein (R04968, EC 2.3.1.179). Catalysed by 3-oxoacyl-[acyl-carrier-protein] synthase II: fabF.
(26) 3-Oxohexadecanoyl-[acp] <=> (3R)-3-Hydroxypalmitoyl-[acyl-carrier protein]. (3R)-3-Hydroxypalmitoyl-[acyl-carrier protein] + NADP+ <=> 3-Oxohexadecanoyl-[acp] + NADPH + H+ (R04543, EC 1.1.1.100). Catalysed by 3-oxoacyl-[acyl-carrier protein] reductase: fabG, Sez_1478.
(27) (3R)-3-Hydroxypalmitoyl-[acyl-carrier protein] <=> trans-Hexadec-2-enoyl-[acp]. (3R)-3-Hydroxypalmitoyl-[acyl-carrier protein] <=> trans-Hexadec-2-enoyl-[acp] + H2O (R04544, EC 4.2.1.59). Catalysed by 3-hydroxyacyl-[acyl-carrier-protein] dehydratase: fabZ.
(28) trans-Hexadec-2-enoyl-[acp] <=> Hexadecanoyl-[acp]. Hexadecanoyl-[acp] + NAD+ <=> trans-Hexadec-2-enoyl-[acp] + NADH + H+ (R04969, EC 1.3.1.9). Catalysed by enoyl-[acyl-carrier protein] reductase II: Sez_0408.

Fatty acid biosynthesis, initiation (module M00082, partly present):
(1) Acetyl-CoA <=> Malonyl-CoA. ATP + Acetyl-CoA + HCO3- <=> ADP + Orthophosphate + Malonyl-CoA (R00742, EC 6.4.1.2). Catalysed by acetyl-CoA carboxylase carboxyl transferase subunit alpha: accA (Sez_0417); acetyl-CoA carboxylase carboxyl transferase subunit beta: accD (Sez_0416); acetyl-CoA carboxylase biotin carboxyl carrier protein: accB (Sez_0412).
(2) Malonyl-CoA => Malonyl-[acyl-carrier protein]. Malonyl-CoA + Acyl-carrier protein <=> CoA + Malonyl-[acyl-carrier protein] (R01626, EC 2.3.1.39). Catalysed by [acyl-carrier-protein] S-malonyltransferase: fabD (Sez_0409).
(3) From the substrate of step 1: Acetyl-CoA => Acetyl-[acyl-carrier protein]. Reaction R01624. No gene is listed for this step.
(4) Acetyl-[acyl-carrier protein] + Malonyl-[acyl-carrier protein] => Acetoacetyl-[acp]. Reaction R04355 (fabF), as in step 1 of module M00083.
Alternative to steps 3-4: Acetyl-CoA + Malonyl-[acyl-carrier protein] => Acetoacetyl-[acp]. Acetyl-CoA + Malonyl-[acyl-carrier protein] <=> Acetoacetyl-[acp] + CoA + CO2 (R10707, EC 2.3.1.180). Catalysed by 3-oxoacyl-[acyl-carrier-protein] synthase III: Sez_0406.

Further reactions:
Acyl-[acyl-carrier protein] + Malonyl-[acyl-carrier protein] => 3-Oxoacyl-[acyl-carrier protein]. Acyl-[acyl-carrier protein] + Malonyl-[acyl-carrier protein] <=> 3-Oxoacyl-[acyl-carrier protein] + CO2 + Acyl-carrier protein (R02768, EC 2.3.1.179). Catalysed by 3-oxoacyl-[acyl-carrier-protein] synthase II: fabF.
3-Oxoacyl-[acyl-carrier protein] <=> (3R)-3-Hydroxyacyl-[acyl-carrier protein]. (3R)-3-Hydroxyacyl-[acyl-carrier protein] + NADP+ <=> 3-Oxoacyl-[acyl-carrier protein] + NADPH + H+ (R02767, EC 1.1.1.100). Catalysed by 3-oxoacyl-[acyl-carrier protein] reductase: fabG, Sez_1478.
(3R)-3-Hydroxyacyl-[acyl-carrier protein] <=> trans-2,3-Dehydroacyl-[acyl-carrier protein]. (3R)-3-Hydroxyacyl-[acyl-carrier protein] <=> trans-2,3-Dehydroacyl-[acyl-carrier protein] + H2O (R10208, EC 4.2.1.59). Catalysed by 3-hydroxyacyl-[acyl-carrier-protein] dehydratase: fabZ.
trans-2,3-Dehydroacyl-[acyl-carrier protein] <=> Acyl-[acyl-carrier protein]. Acyl-[acyl-carrier protein] + NAD+ <=> trans-2,3-Dehydroacyl-[acyl-carrier protein] + NADH + H+ (R01403, EC 1.3.1.9). Catalysed by enoyl-[acyl-carrier protein] reductase II: Sez_0408.
Hexadecanoyl-[acp] + Malonyl-[acyl-carrier protein] => 3-Oxostearoyl-[acp]. Hexadecanoyl-[acp] + Malonyl-[acyl-carrier protein] <=> 3-Oxostearoyl-[acp] + Acyl-carrier protein + CO2 (R07762, EC 2.3.1.179). Catalysed by 3-oxoacyl-[acyl-carrier-protein] synthase II: fabF.
3-Oxostearoyl-[acp] <=> (3R)-3-Hydroxyoctadecanoyl-[acyl-carrier protein]. 3-Oxostearoyl-[acp] + NADPH + H+ <=> (3R)-3-Hydroxyoctadecanoyl-[acyl-carrier protein] + NADP+ (R07763, EC 1.1.1.100). Catalysed by 3-oxoacyl-[acyl-carrier protein] reductase: fabG, Sez_1478.
(3R)-3-Hydroxyoctadecanoyl-[acyl-carrier protein] <=> (2E)-Octadecenoyl-[acp]. (3R)-3-Hydroxyoctadecanoyl-[acyl-carrier protein] <=> (2E)-Octadecenoyl-[acp] + H2O (R07764, EC 2.3.1.-, 4.2.1.-). Catalysed by 3-hydroxyacyl-[acyl-carrier-protein] dehydratase: fabZ.
(2E)-Octadecenoyl-[acp] <=> Octadecanoyl-[acyl-carrier protein]. (2E)-Octadecenoyl-[acp] + NADH + H+ <=> Octadecanoyl-[acyl-carrier protein] + NAD+ (R07765, EC 1.3.1.9). Catalysed by enoyl-[acyl-carrier protein] reductase II: Sez_0408.
trans-Dec-2-enoyl-[acp] <=> cis-Dec-3-enoyl-[acp] (R07639, EC 5.3.3.14). Catalysed by trans-2-decenoyl-[acyl-carrier protein] isomerase: Sez_0404.

Other genes on the map:
acpP (Sez_0022): acyl carrier protein AcpP [K02078]
acpP (Sez_0407): acyl carrier protein AcpP [K02078]

Compounds on the reference map, across all species:
Acetyl-CoA; Malonyl-CoA; Palmitoyl-CoA; Acyl-[acyl-carrier protein]; Acyl-carrier protein; Hexadecanoic acid; Malonate; Long-chain fatty acid; 3-Oxoacyl-[acyl-carrier protein]; trans-2,3-Dehydroacyl-[acyl-carrier protein]; (9Z)-Octadecenoic acid; Oleoyl-[acyl-carrier protein]; Malonyl-[acyl-carrier protein]; (3R)-3-Hydroxyacyl-[acyl-carrier protein]; Octadecanoic acid; Decanoic acid; Dodecanoic acid; Long-chain acyl-CoA; Acetyl-[acyl-carrier protein]; Octadecanoyl-[acyl-carrier protein]; cis-Dec-3-enoyl-[acp]; But-2-enoyl-[acyl-carrier protein]; (3R)-3-Hydroxybutanoyl-[acyl-carrier protein]; (3R)-3-Hydroxydecanoyl-[acyl-carrier protein]; (3R)-3-Hydroxyoctanoyl-[acyl-carrier protein]; (3R)-3-Hydroxypalmitoyl-[acyl-carrier protein]; (3R)-3-Hydroxytetradecanoyl-[acyl-carrier protein]; Dodecanoyl-[acyl-carrier protein]; Acetoacetyl-[acp]; Butyryl-[acp]; 3-Oxohexanoyl-[acp]; (3R)-3-Hydroxyhexanoyl-[acyl-carrier protein]; trans-Hex-2-enoyl-[acp]; Hexanoyl-[acp]; 3-Oxooctanoyl-[acp]; trans-Oct-2-enoyl-[acp]; Octanoyl-[acp]; 3-Oxodecanoyl-[acp]; trans-Dec-2-enoyl-[acp]; Decanoyl-[acp]; 3-Oxododecanoyl-[acp]; (3R)-3-Hydroxydodecanoyl-[acyl-carrier protein]; trans-Dodec-2-enoyl-[acp]; 3-Oxotetradecanoyl-[acp]; trans-Tetradec-2-enoyl-[acp]; Tetradecanoyl-[acp]; 3-Oxohexadecanoyl-[acp]; trans-Hexadec-2-enoyl-[acp]; Hexadecanoyl-[acp]; Octanoic acid; Tetradecanoic acid; (9Z)-Hexadecenoic acid; 3-Oxostearoyl-[acp]; (3R)-3-Hydroxyoctadecanoyl-[acyl-carrier protein]; (2E)-Octadecenoyl-[acp]; Hexadecenoyl-[acyl-carrier protein]; Long-chain acyl-[acyl-carrier protein]; n-7 Unsaturated acyl-[acyl-carrier protein]

Modules complete in this genome:
beta-Oxidation, acyl-CoA synthesis (M00086)
Fatty acid biosynthesis, elongation (M00083)

Related pathways:
Citrate cycle (TCA cycle); Fatty acid degradation; Glycerolipid metabolism; Glycerophospholipid metabolism; Pyruvate metabolism; Lipoic acid metabolism
